Ubiquinone and other terpenoid-quinone biosynthesis - Helicobacter pylori SJM180
KEGG pathway hpm00130
Organism: Helicobacter pylori SJM180 (Prokaryotes > Bacteria > Campylobacterota > Helicobacter)
The steps and any description are KEGG's general ones. This genome's genes are matched to them by orthology.
Class: Metabolism > Metabolism of cofactors and vitamins

[Menaquinone biosynthesis, modified futalosine pathway (module M00931, complete in this genome)]
1. Chorismate => 3-[(1-Carboxyvinyl)oxy]benzoate. Chorismate <=> 3-[(1-Carboxyvinyl)oxy]benzoate + H2O (R10666, EC 4.2.1.151). Catalysed by chorismate dehydratase: HPSJM_03945.
2. 3-[(1-Carboxyvinyl)oxy]benzoate => 6-Amino-6-deoxyfutalosine. S-Adenosyl-L-methionine + 3-[(1-Carboxyvinyl)oxy]benzoate + H2O <=> 6-Amino-6-deoxyfutalosine + L-Methionine + HCO3- (R10667, EC 2.5.1.120). Catalysed by aminodeoxyfutalosine synthase: HPSJM_03330.
3. 6-Amino-6-deoxyfutalosine => Dehypoxanthine futalosine. 6-Amino-6-deoxyfutalosine + H2O <=> Dehypoxanthine futalosine + Adenine (R10668, EC 3.2.2.30). Catalysed by adenosylhomocysteine/aminodeoxyfutalosine nucleosidase: HPSJM_00505.
4. Dehypoxanthine futalosine => Cyclic dehypoxanthine futalosine. Dehypoxanthine futalosine + S-Adenosyl-L-methionine <=> Cyclic dehypoxanthine futalosine + 5'-Deoxyadenosine + L-Methionine (R08588, EC 1.21.98.1). Catalysed by cyclic dehypoxanthinyl futalosine synthase: HPSJM_03340.
5. Cyclic dehypoxanthine futalosine => 1,4-Dihydroxy-6-naphthoate. Cyclic dehypoxanthine futalosine <=> 1,4-Dihydroxy-6-naphthoate + Glycerone (R08589, EC 4.1.99.29). Catalysed by 5,8-dihydroxy-2-naphthoate synthase: HPSJM_00830.

[Further reactions]
* 4-Hydroxybenzoate + all-trans-Polyprenyl diphosphate => 4-Hydroxy-3-polyprenylbenzoate. all-trans-Polyprenyl diphosphate + 4-Hydroxybenzoate <=> 4-Hydroxy-3-polyprenylbenzoate + Diphosphate (R05000, EC 2.5.1.39). Catalysed by 4-hydroxybenzoate polyprenyltransferase: ubiA (HPSJM_06825).
* 2-Methoxy-6-all-trans-polyprenyl-1,4-benzoquinol => 5-Methoxy-2-methyl-3-(all-trans-polyprenyl)benzene-1,4-diol. S-Adenosyl-L-methionine + 2-Methoxy-6-all-trans-polyprenyl-1,4-benzoquinol <=> S-Adenosyl-L-homocysteine + 5-Methoxy-2-methyl-3-(all-trans-polyprenyl)benzene-1,4-diol (R09737, EC 2.1.1.201). Catalysed by demethylmenaquinone methyltransferase / 2-methoxy-6-polyprenyl-1,4-benzoquinol methylase: ubiE (HPSJM_07565).
* Demethylmenaquinol => Menaquinol. Demethylmenaquinol + S-Adenosyl-L-methionine <=> Menaquinol + S-Adenosyl-L-homocysteine (R09736, EC 2.1.1.163). Catalysed by demethylmenaquinone methyltransferase / 2-methoxy-6-polyprenyl-1,4-benzoquinol methylase: ubiE.
* 4-Hydroxy-3-polyprenylbenzoate => 2-Polyprenylphenol. 2-Polyprenylphenol + CO2 <=> 4-Hydroxy-3-polyprenylbenzoate (R04985, EC 4.1.1.98). Catalysed by 4-hydroxy-3-polyprenylbenzoate decarboxylase: HPSJM_05205; flavin prenyltransferase: HPSJM_07525.
* 6-Amino-6-deoxyfutalosine => Futalosine. 6-Amino-6-deoxyfutalosine + H2O <=> Futalosine + Ammonia (R10695, EC 3.5.4.40). Catalysed by aminodeoxyfutalosine deaminase: HPSJM_01450.
* 2-Polyprenyl-6-methoxy-1,4-benzoquinone + S-Adenosyl-L-methionine <=> 2-Polyprenyl-3-methyl-6-methoxy-1,4-benzoquinone + S-Adenosyl-L-homocysteine (R08774). Catalysed by demethylmenaquinone methyltransferase / 2-methoxy-6-polyprenyl-1,4-benzoquinol methylase: ubiE.

[Modules complete in this genome]
* Menaquinone biosynthesis, modified futalosine pathway (M00931)
